Butanoate metabolism in an organism or community that the file does not name
Subsystem of Community_model_SEED_model (cshenry/fba_tools), a genome-scale metabolic model of an organism or community that the file does not name. It holds 6 reactions and 39 genes.
The model file names no subsystems; reactions are grouped by the subsystem or pathway that their identifiers have in BiGG, VMH, KEGG or MetaCyc, so a group may be only a fragment of its pathway.

- ACTN <-> (S)-Acetoin in the cytosol_1. Acetoin racemase c1 (EC 5.1.2.4), encoded by CCESR16_IDBA.bin.002.genome.CDS.4425.
- NADH + H+ + Butanal <-> NAD + n-Butanol in the cytosol_1. rxn02527 (EC 1.1.1.-), encoded by CCESR16_IDBA.bin.002.genome.CDS.3981 and unknown gene.
- ATP + CoA + Acetoacetate -> PPi + AMP + H+ + Acetoacetyl-CoA in the cytosol_1. Acetoacetate CoA ligase AMP forming c1 (EC 6.2.1.16), encoded by unknown gene and (CCESR16_IDBA.bin.002.genome.CDS.2781 or CCESR16_IDBA.bin.002.genome.CDS.2688).
- ACTN <-> (S)-Acetoin in the cytosol_2. Acetoin racemase c2 (EC 5.1.2.4), encoded by CCESR16_IDBA.bin.001.genome.CDS.3385.
- NAD + D-Malate -> NADH + CO2 + Pyruvate in the cytosol_2. Malate NAD plus oxidoreductase decarboxylating c2 (EC 1.1.1.83), encoded by (CCESR16_IDBA.bin.001.genome.CDS.5128 or CCESR16_IDBA.bin.001.genome.CDS.754 or CCESR16_IDBA.bin.001.genome.CDS.5696) and (CCESR16_IDBA.bin.001.genome.CDS.5696 or CCESR16_IDBA.bin.001.genome.CDS.5128 or CCESR16_IDBA.bin.001.genome.CDS.754).
- ATP + CoA + Acetoacetate -> PPi + AMP + H+ + Acetoacetyl-CoA in the cytosol_2. Acetoacetate CoA ligase AMP forming c2 (EC 6.2.1.16), encoded by (CCESR16_IDBA.bin.001.genome.CDS.2314 or CCESR16_IDBA.bin.001.genome.CDS.1861) or ((CCESR16_IDBA.bin.001.genome.CDS.2288 or CCESR16_IDBA.bin.001.genome.CDS.2492 or CCESR16_IDBA.bin.001.genome.CDS.3988 or CCESR16_IDBA.bin.001.genome.CDS.1016 or CCESR16_IDBA.bin.001.genome.CDS.2314 or CCESR16_IDBA.bin.001.genome.CDS.2961 or CCESR16_IDBA.bin.001.genome.CDS.91 or CCESR16_IDBA.bin.001.genome.CDS.2289 or CCESR16_IDBA.bin.001.genome.CDS.3476 or CCESR16_IDBA.bin.001.genome.CDS.3203 or CCESR16_IDBA.bin.001.genome.CDS.3033 or CCESR16_IDBA.bin.001.genome.CDS.2016 or CCESR16_IDBA.bin.001.genome.CDS.812 or CCESR16_IDBA.bin.001.genome.CDS.2822 or CCESR16_IDBA.bin.001.genome.CDS.2532 or CCESR16_IDBA.bin.001.genome.CDS.3080 or CCESR16_IDBA.bin.001.genome.CDS.2110 or CCESR16_IDBA.bin.001.genome.CDS.5988 or CCESR16_IDBA.bin.001.genome.CDS.695 or CCESR16_IDBA.bin.001.genome.CDS.1895 or CCESR16_IDBA.bin.001.genome.CDS.3168 or CCESR16_IDBA.bin.001.genome.CDS.462 or CCESR16_IDBA.bin.001.genome.CDS.807 or CCESR16_IDBA.bin.001.genome.CDS.3134 or CCESR16_IDBA.bin.001.genome.CDS.4775 or CCESR16_IDBA.bin.001.genome.CDS.6001 or CCESR16_IDBA.bin.001.genome.CDS.3163 or CCESR16_IDBA.bin.001.genome.CDS.2938 or CCESR16_IDBA.bin.001.genome.CDS.2176 or CCESR16_IDBA.bin.001.genome.CDS.4864) and unknown gene).

Genes: CCESR16_IDBA.bin.002.genome.CDS.4425, CCESR16_IDBA.bin.002.genome.CDS.3981, CCESR16_IDBA.bin.002.genome.CDS.2781, CCESR16_IDBA.bin.002.genome.CDS.2688, CCESR16_IDBA.bin.001.genome.CDS.3385, CCESR16_IDBA.bin.001.genome.CDS.5128, CCESR16_IDBA.bin.001.genome.CDS.754, CCESR16_IDBA.bin.001.genome.CDS.5696, CCESR16_IDBA.bin.001.genome.CDS.2314, CCESR16_IDBA.bin.001.genome.CDS.1861, CCESR16_IDBA.bin.001.genome.CDS.2288, CCESR16_IDBA.bin.001.genome.CDS.2492, CCESR16_IDBA.bin.001.genome.CDS.3988, CCESR16_IDBA.bin.001.genome.CDS.1016, CCESR16_IDBA.bin.001.genome.CDS.2961, CCESR16_IDBA.bin.001.genome.CDS.91, CCESR16_IDBA.bin.001.genome.CDS.2289, CCESR16_IDBA.bin.001.genome.CDS.3476, CCESR16_IDBA.bin.001.genome.CDS.3203, CCESR16_IDBA.bin.001.genome.CDS.3033, CCESR16_IDBA.bin.001.genome.CDS.2016, CCESR16_IDBA.bin.001.genome.CDS.812, CCESR16_IDBA.bin.001.genome.CDS.2822, CCESR16_IDBA.bin.001.genome.CDS.2532, CCESR16_IDBA.bin.001.genome.CDS.3080, CCESR16_IDBA.bin.001.genome.CDS.2110, CCESR16_IDBA.bin.001.genome.CDS.5988, CCESR16_IDBA.bin.001.genome.CDS.695, CCESR16_IDBA.bin.001.genome.CDS.1895, CCESR16_IDBA.bin.001.genome.CDS.3168, CCESR16_IDBA.bin.001.genome.CDS.462, CCESR16_IDBA.bin.001.genome.CDS.807, CCESR16_IDBA.bin.001.genome.CDS.3134, CCESR16_IDBA.bin.001.genome.CDS.4775, CCESR16_IDBA.bin.001.genome.CDS.6001, CCESR16_IDBA.bin.001.genome.CDS.3163, CCESR16_IDBA.bin.001.genome.CDS.2938, CCESR16_IDBA.bin.001.genome.CDS.2176, CCESR16_IDBA.bin.001.genome.CDS.4864